C_comes_ATCC27758 (cumbof/muODE): TCA cycle I (prokaryotic)
Organism: an organism or community that the file does not name
21 reactions and 3 genes.

reaction | equation | compartment | EC | gene rule | PMID
rxn00973_c0: citrate hydroxymutase | Citrate <-> Isocitrate | cytosol | 4.2.1.3 | NZ_DS499516_1_100 | -
rxn00198_c0: Isocitrate:NADP+ oxidoreductase (decarboxylating) | NADP + Isocitrate -> CO2 + NADPH + 2-Oxoglutarate | cytosol | 1.1.1.42 | NZ_DS499516_1_99 | -
rxn01387_c0: Isocitrate:NADP+ oxidoreductase (decarboxylating) | NADP + Isocitrate <-> H+ + NADPH + Oxalosuccinate | cytosol | 1.1.1.42 | NZ_DS499516_1_99 | -
rxn00199_c0: oxalosuccinate carboxy-lyase (2-oxoglutarate-forming) | H+ + Oxalosuccinate -> CO2 + 2-Oxoglutarate | cytosol | 1.1.1.42 | NZ_DS499516_1_99 | -
rxn15278_c0: Isocitrate:NADP+ oxidoreductase | NADP + D-threo-Isocitric acid <-> H+ + NADPH + Oxalosuccinate | cytosol | 1.1.1.42 | NZ_DS499516_1_99 | -
rxn15279_c0: Isocitrate:NADP+ oxidoreductase | NADP + D-erythro-Isocitric acid <-> H+ + NADPH + Oxalosuccinate | cytosol | 1.1.1.42 | NZ_DS499516_1_99 | -
rxn01388_c0: isocitrate hydro-lyase (cis-aconitate-forming) | Isocitrate <-> H2O + cis-Aconitate | cytosol | 4.2.1.3 | NZ_DS499516_1_100 | -
rxn00974_c0: citrate hydro-lyase (cis-aconitate-forming) | Citrate <-> H2O + cis-Aconitate | cytosol | 4.2.1.3 | NZ_DS499516_1_100 | -
rxn15280_c0: isocitrate hydro-lyase (cis-aconitate-forming) | D-threo-Isocitric acid <-> H2O + cis-Aconitate | cytosol | 4.2.1.3 | NZ_DS499516_1_100 | -
rxn15281_c0: isocitrate hydro-lyase (cis-aconitate-forming) | D-erythro-Isocitric acid <-> H2O + cis-Aconitate | cytosol | 4.2.1.3 | NZ_DS499516_1_100 | -
rxn15171_c0: citrate hydroxymutase | Citrate <-> D-threo-Isocitric acid | cytosol | 4.2.1.3 | NZ_DS499516_1_100 | -
rxn15022_c0: Isocitrate:NADP+ oxidoreductase (decarboxylating) | NADP + D-threo-Isocitric acid -> CO2 + NADPH + 2-Oxoglutarate | cytosol | 1.1.1.42 | NZ_DS499516_1_99 | -
rxn15172_c0: citrate hydroxymutase | Citrate <-> D-erythro-Isocitric acid | cytosol | 4.2.1.3 | NZ_DS499516_1_100 | -
rxn15023_c0: Isocitrate:NADP+ oxidoreductase (decarboxylating) | NADP + D-erythro-Isocitric acid -> CO2 + NADPH + 2-Oxoglutarate | cytosol | 1.1.1.42 | NZ_DS499516_1_99 | -
rxn08527_c0: fumarate reductase | Fumarate + Menaquinol 8 -> Succinate + Menaquinone 8 | cytosol | 1.3.5.1 | NZ_DS499514_1_14 | -
rxn09272_c0: fumarate reductase complex (i.e. FRD, involved in anaerobic respiration, repressed in aerobic respiration) | Succinate + Ubiquinone-8 -> Fumarate + Ubiquinol-8 | cytosol | 1.3.5.1 | NZ_DS499514_1_14 | -
rxn08528_c0: fumarate reductase | Fumarate + 2-Demethylmenaquinol 8 -> Succinate + 2-Demethylmenaquinone 8 | cytosol | 1.3.5.1 | NZ_DS499514_1_14 | -
rxn09417_c0: Succinic dehydrogenase | Succinate + Ubiquinone-6 -> Fumarate + Ubiquinol-6 | cytosol | 1.3.5.1 | NZ_DS499514_1_14 | -
rxn10619_c0: fumarate reductase | Fumarate + Menaquinol6 -> Succinate + Menaquinone6 | cytosol | 1.3.5.1 | NZ_DS499514_1_14 | -
rxn13706_c0: succinate dehydrogenase (menaquinol 7:0 proton) | Fumarate [cytosol] + mql7 [extracellular space] <-> Succinate [cytosol] + Menaquinone 7 [extracellular space] | several | 1.3.5.1 | NZ_DS499514_1_14 | -
rxn13707_c0: succinate dehydrogenase (methylmenaquinol 7: 0proton) | Fumarate [cytosol] + methymenaquinol 7 [extracellular space] -> Succinate [cytosol] + methylmenaquinone 7 [extracellular space] | several | 1.3.5.1 | NZ_DS499514_1_14 | -